Peptostreptococcaceae_MAG_01_testmultiplegenomes (TheMEMOLab/SalmonMicrobialGenomeAtlas_SMGA): Nicotinate and nicotinamide metabolism
Organism: an organism or community that the file does not name
9 reactions and 6 genes.
The model file names no subsystems; reactions are grouped by the subsystem or pathway that their identifiers have in BiGG, VMH, KEGG or MetaCyc, so a group may be only a fragment of its pathway.

1. NADP plus 2 phosphohydrolase, EC 3.1.3.-, 3.1.3.2
   H2O + Nicotinamide adenine dinucleotide phosphate => Phosphate + Nicotinamide adenine dinucleotide  (cytosol)
   Genes: unknown gene

2. deamido NAD plus ammonia ligase AMP forming, EC 6.3.1.5, 6.3.5.1
   ATP + Ammonium + Deamino-NAD+ => 2 H+ + Diphosphate + AMP + Nicotinamide adenine dinucleotide  (cytosol)
   Genes: Peptostreptococcaceae_MAG_01__testmultiplegenomes.RAST.CDS.1142

3. L aspartate oxygen oxidoreductase, EC 1.4.3.16
   O2 + L-Aspartate => H+ + Hydrogen peroxide + Iminoaspartate  (cytosol)
   Genes: Peptostreptococcaceae_MAG_01__testmultiplegenomes.RAST.CDS.920

4. N Ribosylnicotinamide orthophosphate ribosyltransferase, EC 2.4.2.1
   Phosphate + N Ribosylnicotinamide <=> H+ + Alpha-D-Ribose 1-phosphate + Nicotinamide  (cytosol)
   Genes: Peptostreptococcaceae_MAG_01__testmultiplegenomes.RAST.CDS.1271

5. Nicotinate D ribonucleoside orthophosphate ribosyltransferase, EC 2.4.2.1
   Phosphate + Nicotinate D-ribonucleoside <=> H+ + Alpha-D-Ribose 1-phosphate + Nicotinate  (cytosol)
   Genes: Peptostreptococcaceae_MAG_01__testmultiplegenomes.RAST.CDS.1271

6. Nicotinate D ribonucleotide diphosphate phosphoribosyltransferase, EC 2.4.2.11
   Diphosphate + Nicotinate D-ribonucleotide <=> 5-Phospho-alpha-D-ribose 1-diphosphate + Nicotinate  (cytosol)
   Genes: Peptostreptococcaceae_MAG_01__testmultiplegenomes.RAST.CDS.2067

7. nicotinic acid mononucleotide pyrophosphorylase, EC 2.4.2.11, 6.3.4.21
   ATP + H2O + 5-Phospho-alpha-D-ribose 1-diphosphate + Nicotinate => H+ + ADP + Phosphate + Diphosphate + Nicotinate D-ribonucleotide  (cytosol)
   Genes: Peptostreptococcaceae_MAG_01__testmultiplegenomes.RAST.CDS.2067

8. Nicotinate D ribonucleotide phosphohydrolase, EC 3.1.3.5
   H2O + Nicotinate D-ribonucleotide => Phosphate + Nicotinate D-ribonucleoside  (cytosol)
   Genes: Peptostreptococcaceae_MAG_01__testmultiplegenomes.RAST.CDS.2126

9. Nicotinate nucleotide pyrophosphate phosphoribosyltransferase carboxylating, EC 2.4.2.19
   H+ + 5-Phospho-alpha-D-ribose 1-diphosphate + Quinolinate => Diphosphate + CO2 + Nicotinate D-ribonucleotide  (cytosol)
   Genes: Peptostreptococcaceae_MAG_01__testmultiplegenomes.RAST.CDS.921